One subsystem of Path2Models BMID000000141804, a genome-scale metabolic model of Sulfurimonas autotrophica (strain ATCC BAA-671 / DSM 16294 / JCM 11897 / OK10): 4 reactions and 2 genes.
The model assigns no subsystems; reactions are grouped by the KEGG pathway of their KEGG reaction, so a group may be only a fragment of its pathway. Arrows are two-way because the pipeline did not curate directions.

1. octanoyl-[acp]:sulfur sulfurtransferase, EC 2.8.1.8
   2 5'-deoxyadenosine + 2 L-methionine zwitterion + Lipoyl-[acp] <-> 2 S-adenosyl-L-methionine + 2 a sulfur acceptor + octanoyl-[acyl-carrier protein]  (intracellular)
   Genes: Saut_0487

2. protein N6-(octanoyl)lysine:sulfur sulfurtransferase, EC 2.8.1.8
   2 5'-deoxyadenosine + 2 L-methionine zwitterion + a [lipoyl-carrier protein] N6-lipoyl-L-lysine <-> 2 S-adenosyl-L-methionine + Protein N6-(octanoyl)lysine + 2 a sulfur acceptor  (intracellular)
   Genes: Saut_0487

3. R07771, EC 2.7.7.63
   AMP + a [lipoyl-carrier protein] N6-lipoyl-L-lysine <-> lipoyl-AMP(1-) + apoprotein  (intracellular)
   Genes: Saut_0555

4. ATP:lipoate adenylyltransferase, EC 2.7.7.63
   H(+) + lipoate + ATP <-> diphosphate(3-) + lipoyl-AMP(1-)  (intracellular)
   Genes: Saut_0555

Subsystem: Lipoic acid metabolism